A KEGG organism pathway
Organism: Xenorhabdus bovienii SS-2004 (Prokaryotes > Bacteria > Enterobacteria > Xenorhabdus)
Genes are placed on KEGG's reference pathway by orthology. The organism may not use every step.

Genes:
* tolC (XBJ1_1814): outer membrane channel; tolerance to colicin E1, segregation of daughter chromosomes, role in organic solvent tolerance [K12340]
* XBJ1_3336: bifunctional prepilin peptidase: leader peptidase; methyl transferase (General Secretory Pathway) (fragment) [K02464; EC 3.4.23.43, 2.1.1.-]
* secD (XBJ1_1677): preprotein translocase, auxillary membrane component (General Secretory Pathway) [K03072]
* secF (XBJ1_1676): preprotein translocase, auxillary membrane component (General Secretory Pathway) [K03074]
* secE (XBJ1_4060): preprotein translocase, membrane component, transport across inner membrane (General Secretory Pathway) [K03073]
* secG (XBJ1_0365): preprotein translocase, membrane component, transport across inner membrane (General Secretory Pathway) [K03075]
* secY (XBJ1_4221): preprotein translocase, membrane component, transport across inner membrane (General Secretory Pathway) [K03076]
* yajC (XBJ1_1678): preprotein translocase, auxillary membrane component (General Secretory Pathway) [K03210]
* yidC (XBJ1_4410): preprotein translocase, cooperates with SecYEG and SecDFyajC translocon, membrane component [K03217]
* secA (XBJ1_3467): preprotein translocase, ATPase secretion component (General Secretory Pathway) [K03070; EC 7.4.2.8]
* secM (XBJ1_3468): secretion monitor, regulator of secA translation (General Secretory Pathway) [K13301]
* ftsY (XBJ1_0553): cell division protein: membrane binding (N-terminal); GTPase domain (C-terminal) [K03110]
* secB (XBJ1_4332): molecular chaperone in protein export, enhances activity of SecA (General Secretory Pathway) [K03071]
* ffh (XBJ1_3270): 4.5S-RNP protein, GTP-binding export factor, part of signal recognition particle with 4.5 RNA [K03106; EC 3.6.5.4]
* tatA (XBJ1_0509): twin-arginine translocase subunit, sec-independent protein export [K03116]
* tatB (XBJ1_0510): Involved in membrane translocation of periplasmic proteins that preserves folded structures and bound ligands [K03117]
* tatC (XBJ1_0511): twin-arginine translocase subunit, sec-independent protein export [K03118]
* xhlB (XBJ1_0259): XhlB (TpsB protein) [K11017]
* xhlA (XBJ1_0258): Hemolysin XhlA(TpsA-related protein) [K11016]
* XBJ1_1501: putative Vrg family protein [K11904]
* XBJ1_2114: Conserved hypothetical protein (Vgr family protein, that may be secreted via SST VI system) [K11904]
* XBJ1_0278: Putative Rhs accessory genetic element (modular protein) [K11904]
* XBJ1_1308: VgrG [K11904]
* XBJ1_0181: conserved hypothetical protein [K11904]
* XBJ1_0560: conserved hypothetical protein [K11904]
* XBJ1_1087: conserved hypothetical protein [K11904]
* XBJ1_1301: VgrG [K11904]
* XBJ1_2645: conserved hypothetical protein [K11904]
* XBJ1_0261: Hemolysin-coregulated protein Hcp(probable Type VI secreted cytotoxin system component) [K11903]
* XBJ1_2101: putative secretion system effector of SST VI cluster (Hcp family) [K11903]
* XBJ1_0269: conserved hypothetical protein (probable lipoprotein of SST VI cluster) [K11906]
* XBJ1_2108: conserved protein of unknown function (putative lipoprotein of SST VI cluster) [K11906]
* XBJ1_0276: Conserved Hypothetical protein (probable component of SSt VI cluster) [K11891]
* XBJ1_2105: Conserved hypothetical protein (ImcF domain protein precursor of SST VI cluster) [K11891]
* XBJ1_0271: conserved hypothetical protein (probable component of SST VI cluster) [K11892]
* XBJ1_2106: Conserved hypothetical protein with OmpA/MotB domains (probable component of SST VI cluster) [K11892]
* clpB (XBJ1_0272): putative ClpA/B-type chaperone (Putative ATPase with chaperone activity; probable component of SST VI cluster) [K11907]
* XBJ1_2096: putative ClpA/B-type chaperone (Putative ATPase with chaperone activity; probable component of SST VI cluster) [K11907]
* ppkA (XBJ1_1147): serine/threonine protein kinase [K11912; EC 2.7.11.1]

The pathway described above: Bacterial secretion system - Xenorhabdus bovienii SS-2004
KEGG pathway xbo03070
Class: Environmental Information Processing > Membrane transport

Gram-negative bacteria secrete a wide range of proteins whose functions include biogenesis of organelles, such as pilli and flagella, nutrient acquisition, virulence, and efflux of drugs and other toxins. Six distinct secretion systems have been shown to mediate protein export through the inner and outer membranes of Gram-negative bacteria. These pathways are highly conserved throughout the Gram-negative bacterial species. In Gram-positive bacteria, secreted proteins are commonly translocated across the single membrane by the Sec pathway or the two-arginine (Tat) pathway.
